One subsystem of iRC1080_updated (Total-RD/BioModTool), a genome-scale metabolic model of an organism or community that the file does not name: 7 reactions and 20 genes.

1. glucose-1-phosphate adenylyltransferase (chloroplast), EC 2.7.7.27
   ATP + D-Glucose 1-phosphate → ADPglucose + Diphosphate  (chloroplast)
   Genes: CRv4_Au5.s13.g4425.t1 and CRv4_Au5.s3.g10912.t1

2. starch synthase (300 glc units) (chloroplast)
   300 ADPglucose + H2O → 300 ADP + 300 H+ + starch n=300 repeat units (80 repeat units amylose, 220 repeat units amylopectin, corresponds to maize starch)  (chloroplast)
   Genes: (CRv4_Au5.s6.g13196.t1 and CRv4_Au5.s12.g3500.t1) or (CRv4_Au5.s6.g13196.t1 and CRv4_Au5.s3.g10852.t1) or (CRv4_Au5.s6.g13196.t1 and CRv4_Au5.s16.g6375.t1) or (CRv4_Au5.s6.g13196.t1 and CRv4_Au5.s16.g6335.t1) or (CRv4_Au5.s6.g13196.t1 and CRv4_Au5.s6.g13040.t1) or (CRv4_Au5.s6.g12799.t1 and CRv4_Au5.s12.g3500.t1) or (CRv4_Au5.s6.g12799.t1 and CRv4_Au5.s3.g10852.t1) or (CRv4_Au5.s6.g12799.t1 and CRv4_Au5.s16.g6375.t1) or (CRv4_Au5.s6.g12799.t1 and CRv4_Au5.s16.g6335.t1) or (CRv4_Au5.s6.g12799.t1 and CRv4_Au5.s6.g13040.t1) or (CRv4_Au5.s10.g535.t1 and CRv4_Au5.s12.g3500.t1) or (CRv4_Au5.s10.g535.t1 and CRv4_Au5.s3.g10852.t1) or (CRv4_Au5.s10.g535.t1 and CRv4_Au5.s16.g6375.t1) or (CRv4_Au5.s10.g535.t1 and CRv4_Au5.s16.g6335.t1) or (CRv4_Au5.s10.g535.t1 and CRv4_Au5.s6.g13040.t1)

3. degradation of starch300 by phosphorylase, amylase, dextrinase, maltase (chloroplast), 1:5 glc-A:g1p (dark-dep rxn)
   49 H2O + 250 Phosphate + starch n=300 repeat units (80 repeat units amylose, 220 repeat units amylopectin, corresponds to maize starch) → 250 D-Glucose 1-phosphate + 50 alpha-D-glucose  (chloroplast)
   Genes: CRv4_Au5.s3.g11038.t1 and (CRv4_Au5.s7.g14176.t1 or CRv4_Au5.s12.g4108.t1) and (CRv4_Au5.s11.g2607.t1 or CRv4_Au5.s19.g8150.t1) and (CRv4_Au5.s8.g15170.t1 or CRv4_Au5.s8.g14714.t1 or CRv4_Au5.s8.g15154.t1) and (CRv4_Au5.s6.g13538.t1 or CRv4_Au5.s6.g12805.t1)

4. degradation of starch300 by phosphorylase, amylase, dextrinase, maltase (chloroplast), 1:5 glc-B:g1p (dark-dep rxn)
   49 H2O + 250 Phosphate + starch n=300 repeat units (80 repeat units amylose, 220 repeat units amylopectin, corresponds to maize starch) → 250 D-Glucose 1-phosphate + 50 beta-D-glucose  (chloroplast)
   Genes: CRv4_Au5.s3.g11038.t1 and (CRv4_Au5.s7.g14176.t1 or CRv4_Au5.s12.g4108.t1) and (CRv4_Au5.s11.g2607.t1 or CRv4_Au5.s19.g8150.t1) and (CRv4_Au5.s8.g15170.t1 or CRv4_Au5.s8.g14714.t1 or CRv4_Au5.s8.g15154.t1) and (CRv4_Au5.s6.g13538.t1 or CRv4_Au5.s6.g12805.t1)

5. degradation of starch300 by phosphorylase, amylase, dextrinase, maltase (chloroplast), 1:3 glc-A:g1p (light-dep rxn)
   74 H2O + 225 Phosphate + starch n=300 repeat units (80 repeat units amylose, 220 repeat units amylopectin, corresponds to maize starch) → 225 D-Glucose 1-phosphate + 75 alpha-D-glucose  (chloroplast)
   Genes: CRv4_Au5.s3.g11038.t1 and (CRv4_Au5.s7.g14176.t1 or CRv4_Au5.s12.g4108.t1) and (CRv4_Au5.s11.g2607.t1 or CRv4_Au5.s19.g8150.t1) and (CRv4_Au5.s8.g15170.t1 or CRv4_Au5.s8.g14714.t1 or CRv4_Au5.s8.g15154.t1) and (CRv4_Au5.s6.g13538.t1 or CRv4_Au5.s6.g12805.t1)

6. degradation of starch300 by phosphorylase, amylase, dextrinase, maltase (chloroplast), 1:3 glc-B:g1p (light-dep rxn)
   74 H2O + 225 Phosphate + starch n=300 repeat units (80 repeat units amylose, 220 repeat units amylopectin, corresponds to maize starch) → 225 D-Glucose 1-phosphate + 75 beta-D-glucose  (chloroplast)
   Genes: CRv4_Au5.s3.g11038.t1 and (CRv4_Au5.s7.g14176.t1 or CRv4_Au5.s12.g4108.t1) and (CRv4_Au5.s11.g2607.t1 or CRv4_Au5.s19.g8150.t1) and (CRv4_Au5.s8.g15170.t1 or CRv4_Au5.s8.g14714.t1 or CRv4_Au5.s8.g15154.t1) and (CRv4_Au5.s6.g13538.t1 or CRv4_Au5.s6.g12805.t1)

Boundary reactions, chloroplast, enters the system: starch n=300 repeat units (80 repeat units amylose, 220 repeat units amylopectin, corresponds to maize starch).

Genes: CRv4_Au5.s13.g4425.t1, CRv4_Au5.s3.g10912.t1, CRv4_Au5.s3.g11038.t1, CRv4_Au5.s7.g14176.t1, CRv4_Au5.s12.g4108.t1, CRv4_Au5.s11.g2607.t1, CRv4_Au5.s19.g8150.t1, CRv4_Au5.s8.g15170.t1, CRv4_Au5.s8.g14714.t1, CRv4_Au5.s8.g15154.t1, CRv4_Au5.s6.g13538.t1, CRv4_Au5.s6.g12805.t1, CRv4_Au5.s6.g13196.t1, CRv4_Au5.s12.g3500.t1, CRv4_Au5.s3.g10852.t1, CRv4_Au5.s16.g6375.t1, CRv4_Au5.s16.g6335.t1, CRv4_Au5.s6.g13040.t1, CRv4_Au5.s6.g12799.t1, CRv4_Au5.s10.g535.t1

Subsystem: Starch metabolism